One subsystem of SRR9220358.asm1 (Gibbons-Lab/2021_microbiome_course_data), a genome-scale metabolic model of an organism or community that the file does not name: 286 reactions and 13 genes (part 2 of 2).
The model file names no subsystems; reactions are grouped by the subsystem or pathway that their identifiers have in BiGG, VMH, KEGG or MetaCyc, so a group may be only a fragment of its pathway.

reaction | equation | compartment | EC | gene rule | PMID
Glyceraldehyde transport via diffusion (extracellular to periplasm) | D-Glyceraldehyde [extracellular space] <=> D-Glyceraldehyde [periplasm] | several | - | k141_55_156 or k141_64_18 or k141_69_224 or k141_76_672 or k141_76_73 | -
Glycine betaine transport via diffusion (extracellular to periplasm) | Glycine betaine [extracellular space] <=> Glycine betaine [periplasm] | several | - | k141_55_156 or k141_64_18 or k141_69_224 or k141_76_672 or k141_76_73 | -
Glycerol-2-phosphate transport via diffusion (extracellular to periplasm) | Glycerol 2-phosphate [extracellular space] <=> Glycerol 2-phosphate [periplasm] | several | - | k141_55_156 or k141_64_18 or k141_69_224 or k141_76_672 or k141_76_73 | -
Glycerol-3-phosphate transport via diffusion (extracellular to periplasm) | Glycerol 3-phosphate [extracellular space] <=> Glycerol 3-phosphate [periplasm] | several | - | k141_55_156 or k141_64_18 or k141_69_224 or k141_76_672 or k141_76_73 | -
D-glycerate transport via diffusion (extracellular to periplasm) | (R)-Glycerate [extracellular space] <=> (R)-Glycerate [periplasm] | several | - | k141_55_156 or k141_64_18 or k141_69_224 or k141_76_672 or k141_76_73 | -
Glycolate transport via diffusion (extracellular to periplasm) | Glycolate [extracellular space] <=> Glycolate [periplasm] | several | - | k141_55_156 or k141_64_18 or k141_69_224 or k141_76_672 or k141_76_73 | -
Glycerol transport via diffusion (extracellular to periplasm) | Glycerol [extracellular space] <=> Glycerol [periplasm] | several | - | k141_55_156 or k141_64_18 or k141_69_224 or k141_76_672 or k141_76_73 | -
Glycine transport via diffusion (extracellular to periplasm) | Glycine [extracellular space] <=> Glycine [periplasm] | several | - | k141_55_156 or k141_64_18 or k141_69_224 or k141_76_672 or k141_76_73 | -
GMP transport via diffusion (extracellular to periplasm) | GMP [extracellular space] <=> GMP [periplasm] | several | - | k141_55_156 or k141_64_18 or k141_69_224 or k141_76_672 or k141_76_73 | -
Guanosine transport via diffusion (extracellular to periplasm) | Guanosine [extracellular space] <=> Guanosine [periplasm] | several | - | k141_55_156 or k141_64_18 or k141_69_224 or k141_76_672 or k141_76_73 | -
Glutathione transport via diffusion (extracellular to periplasm) | Reduced glutathione [extracellular space] <=> Reduced glutathione [periplasm] | several | - | k141_55_156 or k141_64_18 or k141_69_224 or k141_76_672 or k141_76_73 | -
GTP transport via diffusion (extracellular to periplasm) | GTP [extracellular space] <=> GTP [periplasm] | several | - | k141_55_156 or k141_64_18 or k141_69_224 or k141_76_672 or k141_76_73 | -
Hydrogen peroxide transport via diffusion (external) | Hydrogen peroxide [extracellular space] <=> Hydrogen peroxide [periplasm] | several | - | k141_55_156 or k141_64_18 or k141_69_224 or k141_76_672 or k141_76_73 (can also be spontaneous) | -
H2O transport via diffusion (extracellular to periplasm) | H2O [extracellular space] <=> H2O [periplasm] | several | - | k141_55_156 or k141_64_18 or k141_69_224 or k141_76_101 or k141_76_594 or k141_76_672 or k141_76_73 (can also be spontaneous) | -
H2s transport via diffusion (extracellular to periplasm) | Hydrogen sulfide [extracellular space] <=> Hydrogen sulfide [periplasm] | several | - | k141_55_156 or k141_64_18 or k141_69_224 or k141_76_672 or k141_76_73 | -
Hydrogen transport via diffusion (extracellular to periplasm) | Hydrogen [extracellular space] <=> Hydrogen [periplasm] | several | - | k141_55_156 or k141_64_18 or k141_69_224 or k141_76_672 or k141_76_73 or (k141_53_49 and k141_76_579) | -
3-hydroxycinnamic acid transport via diffusion (extracellular to periplasm) | 3-hydroxycinnamic acid [extracellular space] <=> 3-hydroxycinnamic acid [periplasm] | several | - | k141_55_156 or k141_64_18 or k141_69_224 or k141_76_672 or k141_76_73 | -
Mercury (Hg+2) transport via diffusion (extracellular to periplasm) | Mercury charged 2 [extracellular space] <=> Mercury charged 2 [periplasm] | several | - | k141_55_156 or k141_64_18 or k141_69_224 or k141_76_672 or k141_76_73 | -
L-histidine transport via diffusion (extracellular to periplasm) | L-Histidine [extracellular space] <=> L-Histidine [periplasm] | several | - | k141_55_156 or k141_64_18 or k141_69_224 or k141_76_672 or k141_76_73 | -
L-homoserine transport via diffusion (extracellular to periplasm) | L-Homoserine [extracellular space] <=> L-Homoserine [periplasm] | several | - | k141_55_156 or k141_64_18 or k141_69_224 or k141_76_672 or k141_76_73 | -
3-(3-hydroxyphenyl)propionate transport via diffusion (extracellular to periplasm) | 3-(3-hydroxy-phenyl)propionate [extracellular space] <=> 3-(3-hydroxy-phenyl)propionate [periplasm] | several | - | k141_55_156 or k141_64_18 or k141_69_224 or k141_76_672 or k141_76_73 | -
Hexanoate transport via diffusion (extracellular to periplasm) | Hexanoate (n-C6:0) [extracellular space] <=> Hexanoate (n-C6:0) [periplasm] | several | - | k141_55_156 or k141_64_18 or k141_69_224 or k141_76_672 or k141_76_73 | -
Hypoxanthine transport via diffusion (extracellular to periplasm) | Hypoxanthine [extracellular space] <=> Hypoxanthine [periplasm] | several | - | k141_55_156 or k141_64_18 or k141_69_224 or k141_76_672 or k141_76_73 | -
Proton transport via diffusion (extracellular to periplasm) | H+ [extracellular space] <=> H+ [periplasm] | several | - | k141_55_156 or k141_64_18 or k141_69_224 or k141_76_672 or k141_76_73 | -
Citrate transport via diffusion extracellular to periplasm | Isocitrate [extracellular space] <=> Isocitrate [periplasm] | several | - | k141_64_18 or k141_69_224 or k141_76_672 or k141_76_73 | -
L-idonate transport via diffusion (extracellular to periplasm) | L-Idonate [extracellular space] <=> L-Idonate [periplasm] | several | - | k141_55_156 or k141_64_18 or k141_69_224 or k141_76_672 or k141_76_73 | -
L-isoleucine transport via diffusion (extracellular to periplasm) | L-Isoleucine [extracellular space] <=> L-Isoleucine [periplasm] | several | - | k141_55_156 or k141_64_18 or k141_69_224 or k141_76_672 or k141_76_73 | -
IMP transport via diffusion (extracellular to periplasm) | IMP [extracellular space] <=> IMP [periplasm] | several | - | k141_55_156 or k141_64_18 or k141_69_224 or k141_76_672 or k141_76_73 | -
Indole transport via diffusion (extracellular to periplasm) | Indole [extracellular space] <=> Indole [periplasm] | several | - | k141_55_156 or k141_64_18 or k141_69_224 or k141_76_672 or k141_76_73 | -
Inositol transport via diffusion (extracellular to periplasm) | Myo-Inositol [extracellular space] <=> Myo-Inositol [periplasm] | several | - | k141_55_156 or k141_64_18 or k141_69_224 or k141_76_672 or k141_76_73 | -
Isethionate transport via diffusion (extracellular to periplasm) | Isethionic acid [extracellular space] <=> Isethionic acid [periplasm] | several | - | k141_55_156 or k141_64_18 or k141_69_224 or k141_76_672 or k141_76_73 | -
Potassium transport via diffusion (extracellular to periplasm) | Potassium [extracellular space] <=> Potassium [periplasm] | several | - | k141_55_156 or k141_64_18 or k141_69_224 or k141_76_672 or k141_76_73 | -
L-alanyl-D-glutamate transport via diffusion (extracellular to periplasm) | L-alanine-D-glutamate [extracellular space] <=> L-alanine-D-glutamate [periplasm] | several | - | k141_64_18 or k141_69_224 or k141_76_672 or k141_76_73 | -
L-alanyl-L-glutamate transport via diffusion (extracellular to periplasm) | L-alanine-L-glutamate [extracellular space] <=> L-alanine-L-glutamate [periplasm] | several | - | k141_64_18 or k141_69_224 or k141_76_672 or k141_76_73 | -
Lactose transport via diffusion (extracellular to periplasm) | Lactose [extracellular space] <=> Lactose [periplasm] | several | - | k141_55_156 or k141_64_18 or k141_69_224 or k141_76_672 or k141_76_73 | -
L-leucine transport via diffusion (extracellular to periplasm) | L-Leucine [extracellular space] <=> L-Leucine [periplasm] | several | - | k141_55_156 or k141_64_18 or k141_69_224 or k141_76_672 or k141_76_73 | -
Lipoate transport via diffusion (extracellular to periplasm) | Lipoate [extracellular space] <=> Lipoate [periplasm] | several | - | k141_64_18 or k141_69_224 or k141_76_672 or k141_76_73 | -
L-lysine transport via diffusion (extracellular to periplasm) | L-Lysine [extracellular space] <=> L-Lysine [periplasm] | several | - | k141_55_156 or k141_64_18 or k141_69_224 or k141_76_672 or k141_76_73 | -
L-Lyxose transport via diffusion (extracellular to periplasm) | L-Lyxose [extracellular space] <=> L-Lyxose [periplasm] | several | - | k141_55_156 or k141_64_18 or k141_69_224 or k141_76_672 or k141_76_73 | -
L-lactate transport via diffusion (extracellular to periplasm) | L-Lactate [extracellular space] <=> L-Lactate [periplasm] | several | - | k141_55_156 or k141_64_18 or k141_69_224 or k141_76_672 or k141_76_73 | -
D-Malate transport via diffusion (extracellular to periplasm) | D-Malate [extracellular space] <=> D-Malate [periplasm] | several | - | k141_55_156 or k141_64_18 or k141_69_224 or k141_76_672 or k141_76_73 | -
Malate transport via diffusion (extracellular to periplasm) | L-Malate [extracellular space] <=> L-Malate [periplasm] | several | - | k141_55_156 or k141_64_18 or k141_69_224 or k141_76_672 or k141_76_73 | -
Mannose 6-phosphate transport via diffusion (extracellular to periplasm) | D-Mannose 6-phosphate [extracellular space] <=> D-Mannose 6-phosphate [periplasm] | several | - | k141_55_156 or k141_64_18 or k141_69_224 or k141_76_672 or k141_76_73 | -
2-O-alpha-mannosyl-D-glycerate transport via diffusion (extracellular to periplasm) | 2(alpha-D-Mannosyl)-D-glycerate [extracellular space] <=> 2(alpha-D-Mannosyl)-D-glycerate [periplasm] | several | - | k141_55_156 or k141_64_18 or k141_69_224 or k141_76_672 or k141_76_73 | -
D-mannose transport via diffusion (extracellular to periplasm) | D-Mannose [extracellular space] <=> D-Mannose [periplasm] | several | - | k141_55_156 or k141_64_18 or k141_69_224 or k141_76_672 or k141_76_73 | -
Melibiose transport via diffusion (extracellular to periplasm) | Melibiose [extracellular space] <=> Melibiose [periplasm] | several | - | k141_55_156 or k141_64_18 or k141_69_224 or k141_76_672 or k141_76_73 | -
Methanol transport via diffusion (extracellular to periplasm) | Methanol [extracellular space] <=> Methanol [periplasm] | several | - | k141_64_18 or k141_69_224 or k141_76_672 or k141_76_73 (can also be spontaneous) | -
D-methionine transport via diffusion (extracellular to periplasm) | D-Methionine [extracellular space] <=> D-Methionine [periplasm] | several | - | k141_55_156 or k141_64_18 or k141_69_224 or k141_76_672 or k141_76_73 | -
L-methionine S-oxide diffusion (extracellular) | L-Methionine Sulfoxide [extracellular space] <=> L-Methionine Sulfoxide [periplasm] | several | - | k141_55_156 or k141_64_18 or k141_69_224 or k141_76_672 or k141_76_73 | -
L-methionine R-oxide diffusion (extracellular) | L-methionine-R-sulfoxide [extracellular space] <=> L-methionine-R-sulfoxide [periplasm] | several | - | k141_55_156 or k141_64_18 or k141_69_224 or k141_76_672 or k141_76_73 | -
L-methionine transport via diffusion (extracellular to periplasm) | L-Methionine [extracellular space] <=> L-Methionine [periplasm] | several | - | k141_55_156 or k141_64_18 or k141_69_224 or k141_76_672 or k141_76_73 | -
Magnesium (Mg+2) transport via diffusion (extracellular to periplasm) | Magnesium [extracellular space] <=> Magnesium [periplasm] | several | - | k141_55_156 or k141_64_18 or k141_69_224 or k141_76_672 or k141_76_73 | -
S-methyl-L-methionine transport via diffusion (extracellular to periplasm) | S-Methyl-L-methionine [extracellular space] <=> S-Methyl-L-methionine [periplasm] | several | - | k141_55_156 or k141_64_18 or k141_69_224 or k141_76_672 or k141_76_73 | -
Mannitol transport via diffusion (extracellular to periplasm) | D-Mannitol [extracellular space] <=> D-Mannitol [periplasm] | several | - | k141_55_156 or k141_64_18 or k141_69_224 or k141_76_672 or k141_76_73 | -
Manganese (Mn+2) transport via diffusion (extracellular to periplasm) | Manganese [extracellular space] <=> Manganese [periplasm] | several | - | k141_55_156 or k141_64_18 or k141_69_224 or k141_76_672 or k141_76_73 | -
Molybdate transport via diffusion (extracellular to periplasm) | Molybdate [extracellular space] <=> Molybdate [periplasm] | several | - | k141_55_156 or k141_64_18 or k141_69_224 or k141_76_672 or k141_76_73 | -
Methanesulfonate transport via diffusion (extracellular to periplasm) | Methanesulfonate [extracellular space] <=> Methanesulfonate [periplasm] | several | - | k141_55_156 or k141_64_18 or k141_69_224 or k141_76_672 or k141_76_73 | -
Nitrious oxide transport via diffusion (extracellular to periplasm) | Nitrous oxide [extracellular space] <=> Nitrous oxide [periplasm] | several | - | k141_55_156 or k141_64_18 or k141_69_224 or k141_76_672 or k141_76_73 | -
Nicotinic acid transport via diffusion (extracellular to periplasm) | Nicotinate [extracellular space] <=> Nicotinate [periplasm] | several | - | k141_55_156 or k141_64_18 or k141_69_224 or k141_76_672 or k141_76_73 | -
Sodium transport via diffusion (extracellular to periplasm) | Sodium [extracellular space] <=> Sodium [periplasm] | several | - | k141_55_156 or k141_64_18 or k141_69_224 or k141_76_672 or k141_76_73 | -
Ammonia transport via diffusion (extracellular to periplasm) | Ammonium [extracellular space] <=> Ammonium [periplasm] | several | - | k141_55_156 or k141_64_18 or k141_69_224 or k141_76_672 or k141_76_73 (can also be spontaneous) | -
Nickel transport via diffusion (extracellular to periplasm) | Nickel [extracellular space] <=> Nickel [periplasm] | several | - | k141_55_156 or k141_64_18 or k141_69_224 or k141_76_672 or k141_76_73 | -
NMN transport via diffusion (extracellular to periplasm) | NMN [extracellular space] <=> NMN [periplasm] | several | - | k141_55_156 or k141_64_18 or k141_69_224 or k141_76_672 or k141_76_73 | -
Nitrite transport via diffusion (extracellular to periplasm) | Nitrite [extracellular space] <=> Nitrite [periplasm] | several | - | k141_55_156 or k141_64_18 or k141_69_224 or k141_76_672 or k141_76_73 | -
Nitrate transport via diffusion (extracellular to periplasm) | Nitrate [extracellular space] <=> Nitrate [periplasm] | several | - | k141_55_156 or k141_64_18 or k141_69_224 or k141_76_672 or k141_76_73 | -
Nitric oxide transport via diffusion (extracellular to periplasm) | Nitric oxide [extracellular space] <=> Nitric oxide [periplasm] | several | - | k141_55_156 or k141_64_18 or k141_69_224 or k141_76_672 or k141_76_73 | -
Superoxide anion transport via diffusion (extracellular to periplasm) | Superoxide anion [extracellular space] <=> Superoxide anion [periplasm] | several | - | k141_55_156 or k141_64_18 or k141_69_224 or k141_76_672 or k141_76_73 | -
Oxygen transport via diffusion (extracellular to periplasm) | O2 [extracellular space] <=> O2 [periplasm] | several | - | k141_55_156 or k141_64_18 or k141_69_224 or k141_76_672 or k141_76_73 (can also be spontaneous) | -
Oxaloacetate transport via diffusion extracellular to periplasm | Oxaloacetate [extracellular space] <=> Oxaloacetate [periplasm] | several | 5.3.2.2 | k141_64_18 or k141_69_224 or k141_76_672 or k141_76_73 | -
Octanoate transport via diffusion (extracellular to periplasm) | Octanoate (n-C8:0) [extracellular space] <=> Octanoate (n-C8:0) [periplasm] | several | - | k141_55_156 or k141_64_18 or k141_69_224 or k141_76_672 or k141_76_73 | -
Ornithine transport via diffusion (extracellular to periplasm) | Ornithine [extracellular space] <=> Ornithine [periplasm] | several | - | k141_55_156 or k141_64_18 or k141_69_224 or k141_76_672 or k141_76_73 | -
Orotate transport via diffusion (extracellular to periplasm) | Orotate [extracellular space] <=> Orotate [periplasm] | several | - | k141_55_156 or k141_64_18 or k141_69_224 or k141_76_672 or k141_76_73 | -
Phenethylacetaldehyde transport via diffusion (extracellular to periplasm) | Phenylacetaldehyde [extracellular space] <=> Phenylacetaldehyde [periplasm] | several | - | k141_55_156 or k141_64_18 or k141_69_224 or k141_76_672 or k141_76_73 | -
Phenethylamine transport via diffusion (extracellular to periplasm) | Phenethylamine [extracellular space] <=> Phenethylamine [periplasm] | several | - | k141_55_156 or k141_64_18 or k141_69_224 or k141_76_672 or k141_76_73 | -
Phosphoenolpyruvate transport via diffusion extracellular to periplasm | Phosphoenolpyruvate [extracellular space] <=> Phosphoenolpyruvate [periplasm] | several | - | k141_64_18 or k141_69_224 or k141_76_672 or k141_76_73 | -
L-phenylalanine transport via diffusion (extracellular to periplasm) | L-Phenylalanine [extracellular space] <=> L-Phenylalanine [periplasm] | several | - | k141_55_156 or k141_64_18 or k141_69_224 or k141_76_672 or k141_76_73 | -
Phosphate transport via diffusion (extracellular to periplasm) | Phosphate [extracellular space] <=> Phosphate [periplasm] | several | - | k141_55_156 or k141_64_18 or k141_69_224 or k141_76_672 or k141_76_73 | -
Pantothenate transport via diffusion (extracellular to periplasm) | (R)-Pantothenate [extracellular space] <=> (R)-Pantothenate [periplasm] | several | - | k141_55_156 or k141_64_18 or k141_69_224 or k141_76_672 or k141_76_73 | -
Propanal transport via diffusion (extracellular to periplasm) | Propanal [extracellular space] <=> Propanal [periplasm] | several | - | k141_55_156 or k141_64_18 or k141_69_224 or k141_76_672 or k141_76_73 | -
Propionate transport via diffusion | Propionate (n-C3:0) [extracellular space] <=> Propionate (n-C3:0) [periplasm] | several | - | k141_55_156 or k141_64_18 or k141_69_224 or k141_76_672 or k141_76_73 | -
3-phenylpropionate transport via diffusion (extracellular to periplasm) | Phenylpropanoate [extracellular space] <=> Phenylpropanoate [periplasm] | several | - | k141_55_156 or k141_64_18 or k141_69_224 or k141_76_672 or k141_76_73 | -
Phosphonate transport via diffusion (extracellular to periplasm) | Phosphonate [extracellular space] <=> Phosphonate [periplasm] | several | - | k141_55_156 or k141_64_18 or k141_69_224 or k141_76_672 or k141_76_73 | -
L-Prolinylglycine transport via diffusion (extracellular to periplasm) | L-Prolinylglycine [extracellular space] <=> L-Prolinylglycine [periplasm] | several | - | k141_55_156 or k141_64_18 or k141_69_224 or k141_76_672 or k141_76_73 | -
L-proline transport via diffusion (extracellular to periplasm) | L-Proline [extracellular space] <=> L-Proline [periplasm] | several | - | k141_55_156 or k141_64_18 or k141_69_224 or k141_76_672 or k141_76_73 | -
Phospho-L-serine transport via diffusion (extracellular to periplasm) | O-Phospho-L-serine [extracellular space] <=> O-Phospho-L-serine [periplasm] | several | - | k141_55_156 or k141_64_18 or k141_69_224 or k141_76_672 or k141_76_73 | -
Pseudouridine transport via diffusion (extracellular to periplasm) | Pseudouridine [extracellular space] <=> Pseudouridine [periplasm] | several | - | k141_64_18 or k141_69_224 or k141_76_672 or k141_76_73 | -
Putrescine transport via diffusion (extracellular to periplasm) | Putrescine [extracellular space] <=> Putrescine [periplasm] | several | - | k141_55_156 or k141_64_18 or k141_69_224 or k141_76_672 or k141_76_73 | -
Pyridoxamine transport via diffusion (extracellular) | Pyridoxamine [extracellular space] <=> Pyridoxamine [periplasm] | several | - | k141_64_18 or k141_69_224 or k141_76_672 or k141_76_73 | -
Pyridoxine transport via diffusion (extracellular) | Pyridoxine [extracellular space] <=> Pyridoxine [periplasm] | several | - | k141_64_18 or k141_69_224 or k141_76_672 or k141_76_73 | -
Pyridoxal transport via diffusion (extracellular) | Pyridoxal [extracellular space] <=> Pyridoxal [periplasm] | several | - | k141_64_18 or k141_69_224 or k141_76_672 or k141_76_73 | -
Pyruvate transport via diffusion (extracellular to periplasm) | Pyruvate [extracellular space] <=> Pyruvate [periplasm] | several | - | k141_55_156 or k141_64_18 or k141_69_224 or k141_76_672 or k141_76_73 | -
Quinate transport via diffusion (extracellular to periplasm) | Quinate [extracellular space] <=> Quinate [periplasm] | several | - | k141_64_18 or k141_69_224 or k141_76_672 or k141_76_73 | -
Ribose 5-phosphate transport via diffusion (extracellular to periplasm) | Alpha-D-Ribose 5-phosphate [extracellular space] <=> Alpha-D-Ribose 5-phosphate [periplasm] | several | - | k141_55_156 or k141_64_18 or k141_69_224 or k141_76_672 or k141_76_73 | -
Raffinose transport transport via diffusion extracellular to periplasm | Raffinose [extracellular space] <=> Raffinose [periplasm] | several | - | k141_64_18 or k141_69_224 or k141_76_672 or k141_76_73 | -
Ribose transport via diffusion (extracellular to periplasm) | D-Ribose [extracellular space] <=> D-Ribose [periplasm] | several | - | k141_55_156 or k141_64_18 or k141_69_224 or k141_76_672 or k141_76_73 | -
L-rhamnose transport via diffusion (extracellular to periplasm) | L-Rhamnose [extracellular space] <=> L-Rhamnose [periplasm] | several | - | k141_55_156 or k141_64_18 or k141_69_224 or k141_76_672 or k141_76_73 | -
Salmochelin SX via diffusion extracellular to periplasm | Salmochelin-SX [extracellular space] <=> Salmochelin-SX [periplasm] | several | - | k141_64_18 or k141_69_224 or k141_76_672 or k141_76_73 | -
D-sorbitol transport via diffusion (extracellular to periplasm) | D-Sorbitol [extracellular space] <=> D-Sorbitol [periplasm] | several | - | k141_55_156 or k141_64_18 or k141_69_224 or k141_76_672 or k141_76_73 | -
Selenate transport via diffusion (extracellular to periplasm) | Selenate [extracellular space] <=> Selenate [periplasm] | several | - | k141_64_18 or k141_69_224 or k141_76_672 or k141_76_73 | -
L-serine transport via diffusion (extracellular to periplasm) | L-Serine [extracellular space] <=> L-Serine [periplasm] | several | - | k141_55_156 or k141_64_18 or k141_69_224 or k141_76_672 or k141_76_73 | -
Shikimate transport via diffusion (extracellular to periplasm) | Shikimate [extracellular space] <=> Shikimate [periplasm] | several | - | k141_55_156 or k141_64_18 or k141_69_224 or k141_76_672 or k141_76_73 | -
Selenite transport via diffusion (extracellular to periplasm) | Selenite [extracellular space] <=> Selenite [periplasm] | several | - | k141_64_18 or k141_69_224 or k141_76_672 or k141_76_73 | -
Sulfite transport via diffusion (extracellular to periplasm) | Sulfite [extracellular space] <=> Sulfite [periplasm] | several | - | k141_55_156 or k141_64_18 or k141_69_224 or k141_76_672 or k141_76_73 | -
Sulfate transport via diffusion (extracellular to periplasm) | Sulfate [extracellular space] <=> Sulfate [periplasm] | several | - | k141_55_156 or k141_64_18 or k141_69_224 or k141_76_672 or k141_76_73 | -
Spermidine transport via diffusion (extracellular to periplasm) | Spermidine [extracellular space] <=> Spermidine [periplasm] | several | - | k141_55_156 or k141_64_18 or k141_69_224 or k141_76_672 or k141_76_73 | -
Succinate transport via diffusion (extracellular to periplasm) | Succinate [extracellular space] <=> Succinate [periplasm] | several | - | k141_55_156 or k141_64_18 or k141_69_224 or k141_76_672 or k141_76_73 | -
Sucrose transport transport via diffusion (extracellular to periplasm) | Sucrose [extracellular space] <=> Sucrose [periplasm] | several | - | k141_64_18 or k141_68_203 or k141_69_224 or k141_76_672 or k141_76_73 | -
Sucrose transport via permease | Sucrose [periplasm] => Sucrose [cytosol] | several | - | k141_69_149 | -
Sulfoaceate transport via diffusion (extracellular to periplasm) | Sulfoacetate [extracellular space] <=> Sulfoacetate [periplasm] | several | - | k141_55_156 or k141_64_18 or k141_69_224 or k141_76_672 or k141_76_73 | -
D Tagatose transport via diffusion extracellular to periplasm | D-Tagatose [extracellular space] <=> D-Tagatose [periplasm] | several | - | k141_64_18 or k141_69_224 or k141_76_672 or k141_76_73 | -
D-tartrate transport via diffusion (extracellular to periplasm) | D-tartrate [extracellular space] <=> D-tartrate [periplasm] | several | - | k141_64_18 or k141_69_224 or k141_76_672 or k141_76_73 | -
Tartrate transport via diffusion (extracellular to periplasm) | L-tartrate [extracellular space] <=> L-tartrate [periplasm] | several | - | k141_55_156 or k141_64_18 or k141_69_224 or k141_76_672 or k141_76_73 | -
Taurine transport via diffusion (extracellular to periplasm) | Taurine [extracellular space] <=> Taurine [periplasm] | several | - | k141_55_156 or k141_64_18 or k141_69_224 or k141_76_672 or k141_76_73 | -
Thiocyanate transport via diffusion (extracellular to periplasm) | Thiocyanate [extracellular space] <=> Thiocyanate [periplasm] | several | - | k141_55_156 or k141_64_18 or k141_69_224 or k141_76_672 or k141_76_73 | -
Tetrathionate transport via diffusion extracellular to periplasm | Tetrathionate [extracellular space] <=> Tetrathionate [periplasm] | several | - | k141_64_18 or k141_69_224 or k141_76_672 or k141_76_73 | -
Thymidine transport via diffusion (extracellular to periplasm) | Thymidine [extracellular space] <=> Thymidine [periplasm] | several | - | k141_55_156 or k141_64_18 or k141_69_224 or k141_76_672 or k141_76_73 | -
Thiamine transport via diffusion (extracellular to periplasm) | Thiamin [extracellular space] <=> Thiamin [periplasm] | several | - | k141_55_156 or k141_64_18 or k141_69_224 or k141_76_672 or k141_76_73 | -
Phospho-L-threonine transport via diffusion (extracellular to periplasm) | L-Threonine O-3-phosphate [extracellular space] <=> L-Threonine O-3-phosphate [periplasm] | several | - | k141_55_156 or k141_64_18 or k141_69_224 or k141_76_672 or k141_76_73 | -
L-threonine transport via diffusion (extracellular to periplasm) | L-Threonine [extracellular space] <=> L-Threonine [periplasm] | several | - | k141_55_156 or k141_64_18 or k141_69_224 or k141_76_672 or k141_76_73 | -
Thymine transport via diffusion (extracellular to periplasm) | Thymine [extracellular space] <=> Thymine [periplasm] | several | - | k141_55_156 or k141_64_18 or k141_69_224 or k141_76_672 or k141_76_73 | -
Trimethylamine N-oxide transport via diffusion (extracellular to periplasm) | Trimethylamine N-oxide [extracellular space] <=> Trimethylamine N-oxide [periplasm] | several | - | k141_55_156 or k141_64_18 or k141_69_224 or k141_76_672 or k141_76_73 | -
Trimethylamine transport via diffusion (extracellular to periplasm) | Trimethylamine [extracellular space] <=> Trimethylamine [periplasm] | several | - | k141_55_156 or k141_64_18 or k141_69_224 or k141_76_672 or k141_76_73 | -
Trehalose transport via diffusion (extracellular to periplasm) | Trehalose [extracellular space] <=> Trehalose [periplasm] | several | - | k141_55_156 or k141_64_18 or k141_69_224 or k141_76_672 or k141_76_73 | -
L-tryptophan transport via diffusion (extracellular to periplasm) | L-Tryptophan [extracellular space] <=> L-Tryptophan [periplasm] | several | - | k141_55_156 or k141_64_18 or k141_69_224 or k141_76_672 or k141_76_73 | -
Thiosulfate transport via diffusion (extracellular to periplasm) | Thiosulfate [extracellular space] <=> Thiosulfate [periplasm] | several | - | k141_55_156 or k141_64_18 or k141_69_224 or k141_76_672 or k141_76_73 | -
Tetracycline transport via diffusion (extracellular to periplasm) | Tetracycline [extracellular space] <=> Tetracycline [periplasm] | several | - | k141_64_18 or k141_69_224 or k141_76_672 or k141_76_73 | -
Tyramine transport via diffusion (extracellular to periplasm) | Tyramine [extracellular space] <=> Tyramine [periplasm] | several | - | k141_55_156 or k141_64_18 or k141_69_224 or k141_76_672 or k141_76_73 | -
Phopho-L-tyrosine transport via diffusion (extracellular to periplasm) | Phosphotyrosine [extracellular space] <=> Phosphotyrosine [periplasm] | several | - | k141_55_156 or k141_64_18 or k141_69_224 or k141_76_672 or k141_76_73 | -
L-tyrosine transport via diffusion (extracellular to periplasm) | L-Tyrosine [extracellular space] <=> L-Tyrosine [periplasm] | several | - | k141_55_156 or k141_64_18 or k141_69_224 or k141_76_672 or k141_76_73 | -
UDP-N-acetyl-D-glucosamine transport via diffusion (extracellular to periplasm) | UDP-N-acetyl-D-glucosamine [extracellular space] <=> UDP-N-acetyl-D-glucosamine [periplasm] | several | - | k141_55_156 or k141_64_18 or k141_69_224 or k141_76_672 or k141_76_73 | -
UDP-N-acetyl-D-galactosamine transport via diffusion (extracellular to periplasm) | UDP-N-acetyl-D-galactosamine [extracellular space] <=> UDP-N-acetyl-D-galactosamine [periplasm] | several | - | k141_55_156 or k141_64_18 or k141_69_224 or k141_76_672 or k141_76_73 | -
UDPgalactose transport via diffusion (extracellular to periplasm) | UDPgalactose [extracellular space] <=> UDPgalactose [periplasm] | several | - | k141_55_156 or k141_64_18 or k141_69_224 or k141_76_672 or k141_76_73 | -
UDP-D-glucuronate transport via diffusion (extracellular to periplasm) | UDP-D-glucuronate [extracellular space] <=> UDP-D-glucuronate [periplasm] | several | - | k141_55_156 or k141_64_18 or k141_69_224 or k141_76_672 or k141_76_73 | -
UDPglucose transport via diffusion (extracellular to periplasm) | UDPglucose [extracellular space] <=> UDPglucose [periplasm] | several | - | k141_55_156 or k141_64_18 or k141_69_224 or k141_76_672 or k141_76_73 | -
UMP transport via diffusion (extracellular to periplasm) | UMP [extracellular space] <=> UMP [periplasm] | several | - | k141_55_156 or k141_64_18 or k141_69_224 or k141_76_672 or k141_76_73 | -
Uric acid transport | Urate [extracellular space] <=> Urate [periplasm] | several | - | k141_64_18 or k141_69_224 or k141_76_672 or k141_76_73 | -
Uracil transport via diffusion (extracellular to periplasm) | Uracil [extracellular space] <=> Uracil [periplasm] | several | - | k141_55_156 or k141_64_18 or k141_69_224 or k141_76_672 or k141_76_73 | -
Urea transport via diffusion (extracellular to periplasm) | Urea [extracellular space] <=> Urea [periplasm] | several | - | k141_55_156 or k141_64_18 or k141_69_224 or k141_76_672 or k141_76_73 | -
L-valine transport via diffusion (extracellular to periplasm) | L-Valine [extracellular space] <=> L-Valine [periplasm] | several | - | k141_55_156 or k141_64_18 or k141_69_224 or k141_76_672 or k141_76_73 | -
Xanthine transport via diffusion (extracellular to periplasm) | Xanthine [extracellular space] <=> Xanthine [periplasm] | several | - | k141_55_156 or k141_64_18 or k141_69_224 or k141_76_672 or k141_76_73 | -
XMP transport via diffusion (extracellular to periplasm) | Xanthosine 5'-phosphate [extracellular space] <=> Xanthosine 5'-phosphate [periplasm] | several | - | k141_55_156 or k141_64_18 or k141_69_224 or k141_76_672 or k141_76_73 | -
Xanthosine transport via diffusion (extracellular to periplasm) | Xanthosine [extracellular space] <=> Xanthosine [periplasm] | several | - | k141_55_156 or k141_64_18 or k141_69_224 or k141_76_672 or k141_76_73 | -
L-xylulose transport via diffusion (extracellular to periplasm) | L-Xylulose [extracellular space] <=> L-Xylulose [periplasm] | several | - | k141_55_156 or k141_64_18 or k141_69_224 or k141_76_672 or k141_76_73 | -
D-xylose transport via diffusion (extracellular to periplasm) | D-Xylose [extracellular space] <=> D-Xylose [periplasm] | several | - | k141_55_156 or k141_64_18 or k141_69_224 or k141_76_672 or k141_76_73 | -
Zinc (Zn+2) transport via diffusion (extracellular to periplasm) | Zinc [extracellular space] <=> Zinc [periplasm] | several | - | k141_55_156 or k141_64_18 or k141_69_224 or k141_76_672 or k141_76_73 | -

Subsystem: Transport, Outer Membrane Porin